A KEGG organism pathway
Organism: Salmonella enterica subsp. enterica serovar Typhimurium 14028S (Prokaryotes > Bacteria > Enterobacteria > Salmonella)
Projected from a reference pathway through KEGG orthologs, so not all of it need apply to this organism.

Reaction sequence 1:
(1) Phosphoenolpyruvate + D-Erythrose 4-phosphate => 2-Dehydro-3-deoxy-D-arabino-heptonate 7-phosphate. Phosphoenolpyruvate + D-Erythrose 4-phosphate + H2O <=> 2-Dehydro-3-deoxy-D-arabino-heptonate 7-phosphate + Orthophosphate (R01826, EC 2.5.1.54). Catalysed by 3-deoxy-7-phosphoheptulonate synthase: aroG (STM14_0884), aroH (STM14_1635), aroF (STM14_3271).
(2) 2-Dehydro-3-deoxy-D-arabino-heptonate 7-phosphate => 3-Dehydroquinate. 2-Dehydro-3-deoxy-D-arabino-heptonate 7-phosphate <=> 3-Dehydroquinate + Orthophosphate (R03083, EC 4.2.3.4). Catalysed by 3-dehydroquinate synthase: aroB (STM14_4198).
(3) 3-Dehydroquinate <=> 3-Dehydroshikimate. 3-Dehydroquinate <=> 3-Dehydroshikimate + H2O (R03084, EC 4.2.1.10). Catalysed by 3-dehydroquinate dehydratase I: aroD (STM14_1649).
(4) 3-Dehydroshikimate <=> Shikimate. Shikimate + NADP+ <=> 3-Dehydroshikimate + NADPH + H+ (R02413, EC 1.1.1.25, 1.1.1.282). Catalysed by shikimate dehydrogenase: aroE_2 (STM14_4104); quinate/shikimate dehydrogenase: aroE_1 (STM14_1650).
(5) Shikimate => Shikimate 3-phosphate. ATP + Shikimate <=> ADP + Shikimate 3-phosphate (R02412, EC 2.7.1.71). Catalysed by shikimate kinase: aroL (STM14_0459), aroK (STM14_4199).
(6) Shikimate 3-phosphate <=> 5-O-(1-Carboxyvinyl)-3-phosphoshikimate. Phosphoenolpyruvate + Shikimate 3-phosphate <=> Orthophosphate + 5-O-(1-Carboxyvinyl)-3-phosphoshikimate (R03460, EC 2.5.1.19). Catalysed by 3-phosphoshikimate 1-carboxyvinyltransferase: aroA (STM14_1106).
(7) 5-O-(1-Carboxyvinyl)-3-phosphoshikimate => Chorismate. 5-O-(1-Carboxyvinyl)-3-phosphoshikimate <=> Chorismate + Orthophosphate (R01714, EC 4.2.3.5). Catalysed by chorismate synthase: aroC (STM14_2933).

Reaction sequence 2:
(1) Chorismate => Anthranilate. Chorismate + Ammonia <=> Anthranilate + Pyruvate + H2O (R00985, EC 4.1.3.27). Catalysed by anthranilate synthase component I: trpE (STM14_2086); anthranilate synthase/phosphoribosyltransferase: trpD (STM14_2087). Alternatively: Chorismate + L-Glutamine <=> Anthranilate + Pyruvate + L-Glutamate (R00986, EC 4.1.3.27). Catalysed by anthranilate synthase component I: trpE; anthranilate synthase/phosphoribosyltransferase: trpD.
(2) Anthranilate <=> N-(5-Phospho-D-ribosyl)anthranilate. N-(5-Phospho-D-ribosyl)anthranilate + Diphosphate <=> Anthranilate + 5-Phospho-alpha-D-ribose 1-diphosphate (R01073, EC 2.4.2.18). Catalysed by anthranilate synthase/phosphoribosyltransferase: trpD.
(3) N-(5-Phospho-D-ribosyl)anthranilate <=> 1-(2-Carboxyphenylamino)-1-deoxy-D-ribulose 5-phosphate (R03509, EC 5.3.1.24). Catalysed by indole-3-glycerol phosphate synthase / phosphoribosylanthranilate isomerase: trpC (STM14_2088).
(4) 1-(2-Carboxyphenylamino)-1-deoxy-D-ribulose 5-phosphate <=> Indoleglycerol phosphate. 1-(2-Carboxyphenylamino)-1-deoxy-D-ribulose 5-phosphate <=> Indoleglycerol phosphate + CO2 + H2O (R03508, EC 4.1.1.48). Catalysed by indole-3-glycerol phosphate synthase / phosphoribosylanthranilate isomerase: trpC.
(5) Indoleglycerol phosphate <=> L-Tryptophan. L-Serine + Indoleglycerol phosphate <=> L-Tryptophan + D-Glyceraldehyde 3-phosphate + H2O (R02722, EC 4.2.1.20). Catalysed by tryptophan synthase alpha chain: trpA (STM14_2090); tryptophan synthase beta chain: trpB (STM14_2089).

Reaction sequence 3:
(1) Chorismate <=> Prephenate (R01715, EC 5.4.99.5). Catalysed by chorismate mutase: STM14_1531; chorismate mutase / prephenate dehydratase: pheA (STM14_3268); chorismate mutase / prephenate dehydrogenase: tyrA (STM14_3270).
(2) Prephenate => Phenylpyruvate. Prephenate <=> Phenylpyruvate + H2O + CO2 (R01373, EC 4.2.1.51). Catalysed by chorismate mutase / prephenate dehydratase: pheA.
(3) Phenylpyruvate <=> L-Phenylalanine. L-Phenylalanine + 2-Oxoglutarate <=> Phenylpyruvate + L-Glutamate (R00694, EC 2.6.1.1, 2.6.1.57, 2.6.1.9). Catalysed by aspartate aminotransferase: aspC (STM14_1128); histidinol-phosphate aminotransferase: hisC (STM14_2567); aromatic-amino-acid transaminase: tyrB (STM14_5106).

Reaction sequence 4:
(1) Chorismate <=> Prephenate. Reaction R01715 (STM14_1531, pheA, tyrA), as in step 1 of reaction sequence 3.
(2) Prephenate <=> 3-(4-Hydroxyphenyl)pyruvate. Prephenate + NAD+ <=> 3-(4-Hydroxyphenyl)pyruvate + CO2 + NADH + H+ (R01728, EC 1.3.1.12). Catalysed by chorismate mutase / prephenate dehydrogenase: tyrA.
(3) 3-(4-Hydroxyphenyl)pyruvate <=> L-Tyrosine. L-Tyrosine + 2-Oxoglutarate <=> 3-(4-Hydroxyphenyl)pyruvate + L-Glutamate (R00734, EC 2.6.1.1, 2.6.1.57, 2.6.1.9). Catalysed by aspartate aminotransferase: aspC; histidinol-phosphate aminotransferase: hisC; aromatic-amino-acid transaminase: tyrB.

Further reactions:
- Prephenate => L-Arogenate. Oxaloacetate + L-Arogenate <=> L-Aspartate + Prephenate (R01731, EC 2.6.1.57). Catalysed by aromatic-amino-acid transaminase: tyrB.
- L-Arogenate => L-Phenylalanine. L-Arogenate <=> L-Phenylalanine + H2O + CO2 (R00691, EC 4.2.1.51). Catalysed by chorismate mutase / prephenate dehydratase: pheA.
- Shikimate <=> 3-Dehydroshikimate. Shikimate + NAD+ <=> 3-Dehydroshikimate + NADH + H+ (R06847, EC 1.1.1.282). Catalysed by quinate/shikimate dehydrogenase: aroE_1.
- Indoleglycerol phosphate <=> Indole. Indoleglycerol phosphate <=> Indole + D-Glyceraldehyde 3-phosphate (R02340, EC 4.2.1.20). Catalysed by tryptophan synthase alpha chain: trpA; tryptophan synthase beta chain: trpB.
- Indole => L-Tryptophan. L-Serine + Indole <=> L-Tryptophan + H2O (R00674, EC 4.2.1.20). Catalysed by tryptophan synthase alpha chain: trpA; tryptophan synthase beta chain: trpB.
- Quinate <=> 3-Dehydroquinate. Quinate + NAD+ <=> 3-Dehydroquinate + NADH + H+ (R01872, EC 1.1.1.282). Catalysed by quinate/shikimate dehydrogenase: aroE_1.
- Quinate <=> 3-Dehydroquinate. Quinate + NADP+ <=> 3-Dehydroquinate + NADPH + H+ (R06846, EC 1.1.1.282). Catalysed by quinate/shikimate dehydrogenase: aroE_1.

This pathway is Phenylalanine, tyrosine and tryptophan biosynthesis - Salmonella enterica subsp. enterica serovar Typhimurium 14028S.
KEGG pathway seo00400
Class: Metabolism > Amino acid metabolism

Modules complete in this genome:
- Shikimate pathway, phosphoenolpyruvate + erythrose-4P => chorismate (M00022)
- Tryptophan biosynthesis, chorismate => tryptophan (M00023)
- Phenylalanine biosynthesis, chorismate => phenylpyruvate => phenylalanine (M00024)
- Tyrosine biosynthesis, chorismate => HPP => tyrosine (M00025)
